A KEGG organism pathway
Organism: Moorena producens (Prokaryotes > Bacteria > Cyanobacteriota > Moorena)
Projected from a reference pathway through KEGG orthologs, so not all of it need apply to this organism.

[Reaction sequence 1]
Step 1: Pyruvate => (S)-2-Acetolactate. (S)-2-Acetolactate + CO2 <=> 2 Pyruvate (R00226, EC 2.2.1.6). Catalysed by acetolactate synthase I/II/III large subunit: BJP34_17375, BJP34_29845, BJP34_32090; acetolactate synthase I/III small subunit: BJP34_19400.
Step 2: (S)-2-Acetolactate <=> 3-Hydroxy-3-methyl-2-oxobutanoic acid (R05071, EC 1.1.1.86). Catalysed by ketol-acid reductoisomerase: BJP34_08225.
Step 3: 3-Hydroxy-3-methyl-2-oxobutanoic acid => (R)-2,3-Dihydroxy-3-methylbutanoate. (R)-2,3-Dihydroxy-3-methylbutanoate + NADP+ <=> 3-Hydroxy-3-methyl-2-oxobutanoic acid + NADPH + H+ (R04440, EC 1.1.1.86). Catalysed by ketol-acid reductoisomerase: BJP34_08225.
* Alternative to steps 2-3: (S)-2-Acetolactate => (R)-2,3-Dihydroxy-3-methylbutanoate. (R)-2,3-Dihydroxy-3-methylbutanoate + NADP+ <=> (S)-2-Acetolactate + NADPH + H+ (R04439, EC 1.1.1.86). Catalysed by ketol-acid reductoisomerase: BJP34_08225.
Step 4: (R)-2,3-Dihydroxy-3-methylbutanoate => 3-Methyl-2-oxobutanoic acid. (R)-2,3-Dihydroxy-3-methylbutanoate <=> 3-Methyl-2-oxobutanoic acid + H2O (R04441, EC 4.2.1.9). Catalysed by dihydroxy-acid dehydratase: BJP34_06650.
Step 5: 3-Methyl-2-oxobutanoic acid <=> L-Valine. L-Valine + 2-Oxoglutarate <=> 3-Methyl-2-oxobutanoic acid + L-Glutamate (R01214, EC 2.6.1.42). Catalysed by branched-chain amino acid aminotransferase: BJP34_07815.
Step 6: New starting compound: 2-Oxobutanoate => (S)-2-Aceto-2-hydroxybutanoate. Pyruvate + 2-Oxobutanoate <=> (S)-2-Aceto-2-hydroxybutanoate + CO2 (R08648, EC 2.2.1.6). Catalysed by acetolactate synthase I/II/III large subunit: BJP34_17375, BJP34_29845, BJP34_32090; acetolactate synthase I/III small subunit: BJP34_19400.
Step 7: (S)-2-Aceto-2-hydroxybutanoate <=> (R)-3-Hydroxy-3-methyl-2-oxopentanoate (R05069, EC 1.1.1.86). Catalysed by ketol-acid reductoisomerase: BJP34_08225.
Step 8: (R)-3-Hydroxy-3-methyl-2-oxopentanoate => (R)-2,3-Dihydroxy-3-methylpentanoate. (R)-2,3-Dihydroxy-3-methylpentanoate + NADP+ <=> (R)-3-Hydroxy-3-methyl-2-oxopentanoate + NADPH + H+ (R05068, EC 1.1.1.86). Catalysed by ketol-acid reductoisomerase: BJP34_08225.
Step 9: (R)-2,3-Dihydroxy-3-methylpentanoate => (S)-3-Methyl-2-oxopentanoic acid. (R)-2,3-Dihydroxy-3-methylpentanoate <=> (S)-3-Methyl-2-oxopentanoic acid + H2O (R05070, EC 4.2.1.9). Catalysed by dihydroxy-acid dehydratase: BJP34_06650.
Step 10: (S)-3-Methyl-2-oxopentanoic acid <=> L-Isoleucine. L-Isoleucine + 2-Oxoglutarate <=> (S)-3-Methyl-2-oxopentanoic acid + L-Glutamate (R02199, EC 2.6.1.42). Catalysed by branched-chain amino acid aminotransferase: BJP34_07815.

[Reaction sequence 2]
Step 1: L-Aspartate => 4-Phospho-L-aspartate. ATP + L-Aspartate <=> ADP + 4-Phospho-L-aspartate (R00480, EC 2.7.2.4). Catalysed by aspartate kinase: BJP34_05185, BJP34_11780.
Step 2: 4-Phospho-L-aspartate => L-Aspartate 4-semialdehyde. L-Aspartate 4-semialdehyde + Orthophosphate + NADP+ <=> 4-Phospho-L-aspartate + NADPH + H+ (R02291, EC 1.2.1.11). Catalysed by aspartate-semialdehyde dehydrogenase: BJP34_22865.
Step 3: L-Aspartate 4-semialdehyde => (2S,4S)-4-Hydroxy-2,3,4,5-tetrahydrodipicolinate. L-Aspartate 4-semialdehyde + Pyruvate <=> (2S,4S)-4-Hydroxy-2,3,4,5-tetrahydrodipicolinate + H2O (R10147, EC 4.3.3.7). Catalysed by 4-hydroxy-tetrahydrodipicolinate synthase: BJP34_22860.
Step 4: (2S,4S)-4-Hydroxy-2,3,4,5-tetrahydrodipicolinate => 2,3,4,5-Tetrahydrodipicolinate. 2,3,4,5-Tetrahydrodipicolinate + NAD+ + H2O <=> (2S,4S)-4-Hydroxy-2,3,4,5-tetrahydrodipicolinate + NADH + H+ (R04198, EC 1.17.1.8). Catalysed by 4-hydroxy-tetrahydrodipicolinate reductase: BJP34_22535. Alternatively: 2,3,4,5-Tetrahydrodipicolinate + NADP+ + H2O <=> (2S,4S)-4-Hydroxy-2,3,4,5-tetrahydrodipicolinate + NADPH + H+ (R04199, EC 1.17.1.8). Catalysed by 4-hydroxy-tetrahydrodipicolinate reductase: BJP34_22535.
Step 5: 2,3,4,5-Tetrahydrodipicolinate => LL-2,6-Diaminoheptanedioate. LL-2,6-Diaminoheptanedioate + 2-Oxoglutarate <=> 2,3,4,5-Tetrahydrodipicolinate + L-Glutamate + H2O (R07613, EC 2.6.1.83). Catalysed by LL-diaminopimelate aminotransferase: BJP34_35570.
Step 6: LL-2,6-Diaminoheptanedioate <=> meso-2,6-Diaminoheptanedioate (R02735, EC 5.1.1.7). Catalysed by diaminopimelate epimerase: BJP34_03580.
Step 7: meso-2,6-Diaminoheptanedioate => L-Lysine. meso-2,6-Diaminoheptanedioate <=> L-Lysine + CO2 (R00451, EC 4.1.1.20). Catalysed by diaminopimelate decarboxylase: BJP34_29675, BJP34_33660.

[Reaction sequence 3]
Step 1: Glycerone phosphate <=> D-Glyceraldehyde 3-phosphate. D-Glyceraldehyde 3-phosphate <=> Glycerone phosphate (R01015, EC 5.3.1.1). Catalysed by triosephosphate isomerase (TIM): BJP34_23005.
Step 2: D-Glyceraldehyde 3-phosphate <=> 3-Phospho-D-glyceroyl phosphate. D-Glyceraldehyde 3-phosphate + Orthophosphate + NAD+ <=> 3-Phospho-D-glyceroyl phosphate + NADH + H+ (R01061, EC 1.2.1.12, 1.2.1.59). Catalysed by glyceraldehyde 3-phosphate dehydrogenase (phosphorylating): BJP34_28105; glyceraldehyde-3-phosphate dehydrogenase (NAD(P)+) (phosphorylating): BJP34_06935. Alternatively: D-Glyceraldehyde 3-phosphate + Orthophosphate + NADP+ <=> 3-Phospho-D-glyceroyl phosphate + NADPH + H+ (R01063, EC 1.2.1.59). Catalysed by glyceraldehyde-3-phosphate dehydrogenase (NAD(P)+) (phosphorylating): BJP34_06935.
Step 3: 3-Phospho-D-glyceroyl phosphate <=> 3-Phospho-D-glycerate. ATP + 3-Phospho-D-glycerate <=> ADP + 3-Phospho-D-glyceroyl phosphate (R01512, EC 2.7.2.3). Catalysed by phosphoglycerate kinase: BJP34_28670.
Step 4: 3-Phospho-D-glycerate <=> 2-Phospho-D-glycerate. 2-Phospho-D-glycerate <=> 3-Phospho-D-glycerate (R01518, EC 5.4.2.12). Catalysed by 2,3-bisphosphoglycerate-independent phosphoglycerate mutase: BJP34_29175.
Step 5: 2-Phospho-D-glycerate <=> Phosphoenolpyruvate. 2-Phospho-D-glycerate <=> Phosphoenolpyruvate + H2O (R00658, EC 4.2.1.11). Catalysed by enolase 1/2/3: BJP34_18735.
Step 6: Phosphoenolpyruvate => Pyruvate. ATP + Pyruvate <=> ADP + Phosphoenolpyruvate (R00200, EC 2.7.1.40). Catalysed by pyruvate kinase: BJP34_21295.

[Reaction sequence 4]
Step 1: Chorismate => Anthranilate. Chorismate + Ammonia <=> Anthranilate + Pyruvate + H2O (R00985, EC 4.1.3.27). Catalysed by anthranilate synthase component I: BJP34_16990; anthranilate synthase component II: BJP34_10055. Alternatively: Chorismate + L-Glutamine <=> Anthranilate + Pyruvate + L-Glutamate (R00986, EC 4.1.3.27). Catalysed by anthranilate synthase component I: BJP34_16990; anthranilate synthase component II: BJP34_10055.
Step 2: Anthranilate => N-(5-Phospho-D-ribosyl)anthranilate. N-(5-Phospho-D-ribosyl)anthranilate + Diphosphate <=> Anthranilate + 5-Phospho-alpha-D-ribose 1-diphosphate (R01073, EC 2.4.2.18). Catalysed by anthranilate phosphoribosyltransferase: BJP34_09095.
Step 3: N-(5-Phospho-D-ribosyl)anthranilate <=> 1-(2-Carboxyphenylamino)-1-deoxy-D-ribulose 5-phosphate (R03509, EC 5.3.1.24). Catalysed by phosphoribosylanthranilate isomerase: BJP34_10630.
Step 4: 1-(2-Carboxyphenylamino)-1-deoxy-D-ribulose 5-phosphate => Indoleglycerol phosphate. 1-(2-Carboxyphenylamino)-1-deoxy-D-ribulose 5-phosphate <=> Indoleglycerol phosphate + CO2 + H2O (R03508, EC 4.1.1.48). Catalysed by indole-3-glycerol phosphate synthase: BJP34_20945.
Step 5: Indoleglycerol phosphate => L-Tryptophan. L-Serine + Indoleglycerol phosphate <=> L-Tryptophan + D-Glyceraldehyde 3-phosphate + H2O (R02722, EC 4.2.1.20). Catalysed by tryptophan synthase alpha chain: BJP34_09960; tryptophan synthase beta chain: BJP34_17690.

[Reaction sequence 5]
Step 1: L-Aspartate => 4-Phospho-L-aspartate. Reaction R00480 (BJP34_05185, BJP34_11780), as in step 1 of reaction sequence 2.
Step 2: 4-Phospho-L-aspartate => L-Aspartate 4-semialdehyde. Reaction R02291 (BJP34_22865), as in step 2 of reaction sequence 2.
Step 3: L-Aspartate 4-semialdehyde => L-Homoserine. L-Homoserine + NAD+ <=> L-Aspartate 4-semialdehyde + NADH + H+ (R01773, EC 1.1.1.3). Catalysed by homoserine dehydrogenase: BJP34_21225. Alternatively: L-Homoserine + NADP+ <=> L-Aspartate 4-semialdehyde + NADPH + H+ (R01775, EC 1.1.1.3). Catalysed by homoserine dehydrogenase: BJP34_21225.
Step 4: L-Homoserine => O-Phospho-L-homoserine. ATP + L-Homoserine <=> ADP + O-Phospho-L-homoserine (R01771, EC 2.7.1.39). Catalysed by homoserine kinase: BJP34_11320.
Step 5: O-Phospho-L-homoserine => L-Threonine. O-Phospho-L-homoserine + H2O <=> L-Threonine + Orthophosphate (R01466, EC 4.2.3.1). Catalysed by threonine synthase: BJP34_09215, BJP34_16065, BJP34_29800.

[Reaction sequence 6]
Step 1: L-Glutamate => N-Acetyl-L-glutamate. Acetyl-CoA + L-Glutamate <=> CoA + N-Acetyl-L-glutamate (R00259, EC 2.3.1.1). Catalysed by amino-acid N-acetyltransferase: BJP34_09745; glutamate N-acetyltransferase / amino-acid N-acetyltransferase: BJP34_25815.
Step 2: N-Acetyl-L-glutamate => N-Acetyl-L-glutamate 5-phosphate. ATP + N-Acetyl-L-glutamate <=> ADP + N-Acetyl-L-glutamate 5-phosphate (R02649, EC 2.7.2.8). Catalysed by acetylglutamate kinase: BJP34_14100.
Step 3: N-Acetyl-L-glutamate 5-phosphate => N-Acetyl-L-glutamate 5-semialdehyde. N-Acetyl-L-glutamate 5-semialdehyde + Orthophosphate + NADP+ <=> N-Acetyl-L-glutamate 5-phosphate + NADPH + H+ (R03443, EC 1.2.1.38). Catalysed by N-acetyl-gamma-glutamyl-phosphate reductase: BJP34_18730.
Step 4: N-Acetyl-L-glutamate 5-semialdehyde => N-Acetylornithine. N-Acetylornithine + 2-Oxoglutarate <=> N-Acetyl-L-glutamate 5-semialdehyde + L-Glutamate (R02283, EC 2.6.1.11). Catalysed by acetylornithine/N-succinyldiaminopimelate aminotransferase: BJP34_18560.
Step 5: N-Acetylornithine => L-Ornithine. N-Acetylornithine + L-Glutamate <=> L-Ornithine + N-Acetyl-L-glutamate (R02282, EC 2.3.1.35). Catalysed by glutamate N-acetyltransferase / amino-acid N-acetyltransferase: BJP34_25815.

[Reaction sequence 7]
Step 1: D-Fructose 6-phosphate + D-Glyceraldehyde 3-phosphate <=> D-Erythrose 4-phosphate + D-Xylulose 5-phosphate (R01067, EC 2.2.1.1). Catalysed by transketolase: BJP34_21275, BJP34_26755.
Step 2: D-Erythrose 4-phosphate + D-Fructose 6-phosphate <=> Sedoheptulose 7-phosphate + D-Glyceraldehyde 3-phosphate. Sedoheptulose 7-phosphate + D-Glyceraldehyde 3-phosphate <=> D-Erythrose 4-phosphate + D-Fructose 6-phosphate (R08575, EC 2.2.1.2). Catalysed by transaldolase: BJP34_26245.
Step 3: Sedoheptulose 7-phosphate + D-Glyceraldehyde 3-phosphate <=> D-Ribose 5-phosphate + D-Xylulose 5-phosphate (R01641, EC 2.2.1.1). Catalysed by transketolase: BJP34_21275, BJP34_26755.
Step 4: D-Xylulose 5-phosphate <=> D-Ribulose 5-phosphate. D-Ribulose 5-phosphate <=> D-Xylulose 5-phosphate (R01529, EC 5.1.3.1). Catalysed by ribulose-phosphate 3-epimerase: BJP34_15670.
Step 5: D-Ribulose 5-phosphate <=> D-Ribose 5-phosphate. D-Ribose 5-phosphate <=> D-Ribulose 5-phosphate (R01056, EC 5.3.1.6). Catalysed by ribose 5-phosphate isomerase A: BJP34_11675.

[Reaction sequence 8]
Step 1: Oxaloacetate + Acetyl-CoA => Citrate. Citrate + CoA <=> Acetyl-CoA + H2O + Oxaloacetate (R00351, EC 2.3.3.1). Catalysed by citrate synthase: BJP34_28970.
Step 2: Citrate => Isocitrate. Citrate <=> cis-Aconitate + H2O (R01325, EC 4.2.1.3). Catalysed by aconitate hydratase 2 / 2-methylisocitrate dehydratase: BJP34_14295. Then: Isocitrate <=> cis-Aconitate + H2O (R01900, EC 4.2.1.3). Catalysed by aconitate hydratase 2 / 2-methylisocitrate dehydratase: BJP34_14295. Alternatively: Citrate <=> Isocitrate (R01324, EC 4.2.1.3). Catalysed by aconitate hydratase 2 / 2-methylisocitrate dehydratase: BJP34_14295.
Step 3: Isocitrate => 2-Oxoglutarate. Isocitrate + NADP+ <=> Oxalosuccinate + NADPH + H+ (R01899, EC 1.1.1.42). Catalysed by isocitrate dehydrogenase: BJP34_28335. Then: Oxalosuccinate <=> 2-Oxoglutarate + CO2 (R00268, EC 1.1.1.42). Catalysed by isocitrate dehydrogenase: BJP34_28335. Alternatively: Isocitrate + NADP+ <=> 2-Oxoglutarate + CO2 + NADPH + H+ (R00267, EC 1.1.1.42). Catalysed by isocitrate dehydrogenase: BJP34_28335.

[Reaction sequence 9]
Step 1: L-Glutamate => L-Glutamyl 5-phosphate. ATP + L-Glutamate <=> ADP + L-Glutamyl 5-phosphate (R00239, EC 2.7.2.11). Catalysed by glutamate 5-kinase: BJP34_17795.
Step 2: L-Glutamyl 5-phosphate => L-Glutamate 5-semialdehyde. L-Glutamate 5-semialdehyde + Orthophosphate + NADP+ <=> L-Glutamyl 5-phosphate + NADPH + H+ (R03313, EC 1.2.1.41). Catalysed by glutamate-5-semialdehyde dehydrogenase: BJP34_04765, BJP34_25525.
Step 3: L-Glutamate 5-semialdehyde => (S)-1-Pyrroline-5-carboxylate. L-Glutamate 5-semialdehyde <=> (S)-1-Pyrroline-5-carboxylate + H2O (R03314). Non-enzymatic.
Step 4: (S)-1-Pyrroline-5-carboxylate => L-Proline. L-Proline + NADP+ <=> (S)-1-Pyrroline-5-carboxylate + NADPH + H+ (R01251, EC 1.5.1.2). Catalysed by pyrroline-5-carboxylate reductase: BJP34_17580.

[Reaction sequence 10]
Step 1: Carbamoyl phosphate + L-Ornithine => L-Citrulline. Carbamoyl phosphate + L-Ornithine <=> Orthophosphate + L-Citrulline (R01398, EC 2.1.3.3). Catalysed by ornithine carbamoyltransferase: BJP34_03985, BJP34_29780.
Step 2: L-Citrulline + L-Aspartate => N-(L-Arginino)succinate. ATP + L-Citrulline + L-Aspartate <=> AMP + Diphosphate + N-(L-Arginino)succinate (R01954, EC 6.3.4.5). Catalysed by argininosuccinate synthase: BJP34_08855.
Step 3: N-(L-Arginino)succinate => L-Arginine + Fumarate. N-(L-Arginino)succinate <=> Fumarate + L-Arginine (R01086, EC 4.3.2.1). Catalysed by argininosuccinate lyase: BJP34_24965.

[Reaction sequence 11]
Step 1: L-Serine => O-Acetyl-L-serine. L-Serine + Acetyl-CoA <=> O-Acetyl-L-serine + CoA (R00586, EC 2.3.1.30). Catalysed by serine O-acetyltransferase: BJP34_01105, BJP34_06310, BJP34_21140, BJP34_26295.
Step 2: O-Acetyl-L-serine + Hydrogen sulfide => L-Cysteine. O-Acetyl-L-serine + Hydrogen sulfide <=> L-Cysteine + Acetate (R00897, EC 2.5.1.47). Catalysed by cysteine synthase: BJP34_04885, BJP34_34015.

[Reaction sequence 12 (genes listed for only part of it)]
Step 1: 5-Phospho-alpha-D-ribose 1-diphosphate => 1-(5-Phospho-D-ribosyl)-ATP. 1-(5-Phospho-D-ribosyl)-ATP + Diphosphate <=> ATP + 5-Phospho-alpha-D-ribose 1-diphosphate (R01071, EC 2.4.2.17). Catalysed by ATP phosphoribosyltransferase: BJP34_06780; ATP phosphoribosyltransferase regulatory subunit: BJP34_18530.
Step 2: 1-(5-Phospho-D-ribosyl)-ATP => Phosphoribosyl-AMP. 1-(5-Phospho-D-ribosyl)-ATP + H2O <=> Phosphoribosyl-AMP + Diphosphate (R04035, EC 3.6.1.31). Catalysed by phosphoribosyl-AMP cyclohydrolase / phosphoribosyl-ATP pyrophosphohydrolase: BJP34_24745.
Step 3: Phosphoribosyl-AMP => 5-(5-Phospho-D-ribosylaminoformimino)-1-(5-phosphoribosyl)-imidazole-4-carboxamide. Phosphoribosyl-AMP + H2O <=> 5-(5-Phospho-D-ribosylaminoformimino)-1-(5-phosphoribosyl)-imidazole-4-carboxamide (R04037, EC 3.5.4.19). Catalysed by phosphoribosyl-AMP cyclohydrolase / phosphoribosyl-ATP pyrophosphohydrolase: BJP34_24745.
Step 4: 5-(5-Phospho-D-ribosylaminoformimino)-1-(5-phosphoribosyl)-imidazole-4-carboxamide <=> N-(5'-Phospho-D-1'-ribulosylformimino)-5-amino-1-(5''-phospho-D-ribosyl)-4-imidazolecarboxamide (R04640, EC 5.3.1.16). Catalysed by phosphoribosylformimino-5-aminoimidazole carboxamide ribotide isomerase: BJP34_28435.
Step 5: N-(5'-Phospho-D-1'-ribulosylformimino)-5-amino-1-(5''-phospho-D-ribosyl)-4-imidazolecarboxamide => D-erythro-1-(Imidazol-4-yl)glycerol 3-phosphate. N-(5'-Phospho-D-1'-ribulosylformimino)-5-amino-1-(5''-phospho-D-ribosyl)-4-imidazolecarboxamide + L-Glutamine <=> D-erythro-1-(Imidazol-4-yl)glycerol 3-phosphate + 1-(5'-Phosphoribosyl)-5-amino-4-imidazolecarboxamide + L-Glutamate (R04558, EC 4.3.2.10). Catalysed by imidazole glycerol-phosphate synthase subunit HisF: BJP34_08165, BJP34_35190; imidazole glycerol-phosphate synthase subunit HisH: BJP34_28625, BJP34_35195.
Step 6: D-erythro-1-(Imidazol-4-yl)glycerol 3-phosphate => 3-(Imidazol-4-yl)-2-oxopropyl phosphate. D-erythro-1-(Imidazol-4-yl)glycerol 3-phosphate <=> 3-(Imidazol-4-yl)-2-oxopropyl phosphate + H2O (R03457, EC 4.2.1.19). Catalysed by imidazoleglycerol-phosphate dehydratase: BJP34_05760.
Step 7: 3-(Imidazol-4-yl)-2-oxopropyl phosphate => L-Histidinol phosphate. L-Histidinol phosphate + 2-Oxoglutarate <=> 3-(Imidazol-4-yl)-2-oxopropyl phosphate + L-Glutamate (R03243, EC 2.6.1.9). Catalysed by histidinol-phosphate aminotransferase: BJP34_25555.
Step 8: L-Histidinol phosphate => L-Histidinol. Reaction R03013. No gene is listed for this step.
Step 9: L-Histidinol => L-Histidinal. L-Histidinol + NAD+ <=> L-Histidinal + NADH + H+ (R03012, EC 1.1.1.23). Catalysed by histidinol dehydrogenase: BJP34_20520.
Step 10: L-Histidinal => L-Histidine. L-Histidinal + H2O + NAD+ <=> L-Histidine + NADH + H+ (R01163, EC 1.1.1.23). Catalysed by histidinol dehydrogenase: BJP34_20520.

[Reaction sequence 13 (genes listed for only part of it)]
Step 1: L-Aspartate => 4-Phospho-L-aspartate. Reaction R00480 (BJP34_05185, BJP34_11780), as in step 1 of reaction sequence 2.
Step 2: 4-Phospho-L-aspartate => L-Aspartate 4-semialdehyde. Reaction R02291 (BJP34_22865), as in step 2 of reaction sequence 2.
Step 3: L-Aspartate 4-semialdehyde => L-Homoserine. Reaction R01773 (BJP34_21225), as in step 3 of reaction sequence 5. Alternatively: Reaction R01775 (BJP34_21225), as in step 3 of reaction sequence 5.
Step 4: L-Homoserine => O-Succinyl-L-homoserine. Reaction R01777. No gene is listed for this step.
Step 5: O-Succinyl-L-homoserine => L-Cystathionine. O-Succinyl-L-homoserine + L-Cysteine <=> L-Cystathionine + Succinate (R03260, EC 2.5.1.48). Catalysed by cystathionine gamma-synthase: BJP34_06990, BJP34_10520, BJP34_12105.
Step 6: From the product of step 3: L-Homoserine => O-Phospho-L-homoserine. Reaction R01771 (BJP34_11320), as in step 4 of reaction sequence 5.
Step 7: O-Phospho-L-homoserine => L-Cystathionine. Reaction R13363. No gene is listed for this step.
Step 8: L-Cystathionine => L-Homocysteine. Reaction R01286. No gene is listed for this step.
Step 9: L-Homocysteine => L-Methionine. 5-Methyltetrahydrofolate + L-Homocysteine <=> Tetrahydrofolate + L-Methionine (R00946, EC 2.1.1.13). Catalysed by 5-methyltetrahydrofolate--homocysteine methyltransferase: BJP34_11105, BJP34_29405.

[Reaction sequence 14 (genes listed for only part of it)]
Step 1: Phosphoenolpyruvate + D-Erythrose 4-phosphate => 2-Dehydro-3-deoxy-D-arabino-heptonate 7-phosphate. Phosphoenolpyruvate + D-Erythrose 4-phosphate + H2O <=> 2-Dehydro-3-deoxy-D-arabino-heptonate 7-phosphate + Orthophosphate (R01826, EC 2.5.1.54). Catalysed by 3-deoxy-7-phosphoheptulonate synthase: BJP34_12130, BJP34_21035, BJP34_31780.
Step 2: 2-Dehydro-3-deoxy-D-arabino-heptonate 7-phosphate => 3-Dehydroquinate. 2-Dehydro-3-deoxy-D-arabino-heptonate 7-phosphate <=> 3-Dehydroquinate + Orthophosphate (R03083, EC 4.2.3.4). Catalysed by 3-dehydroquinate synthase: BJP34_27660.
Step 3: 3-Dehydroquinate => 3-Dehydroshikimate. 3-Dehydroquinate <=> 3-Dehydroshikimate + H2O (R03084, EC 4.2.1.10). Catalysed by 3-dehydroquinate dehydratase II: BJP34_33850.
Step 4: 3-Dehydroshikimate => Shikimate. Reaction R02413. No gene is listed for this step.
Step 5: Shikimate => Shikimate 3-phosphate. ATP + Shikimate <=> ADP + Shikimate 3-phosphate (R02412, EC 2.7.1.71). Catalysed by shikimate kinase: BJP34_20330.
Step 6: Shikimate 3-phosphate => 5-O-(1-Carboxyvinyl)-3-phosphoshikimate. Phosphoenolpyruvate + Shikimate 3-phosphate <=> Orthophosphate + 5-O-(1-Carboxyvinyl)-3-phosphoshikimate (R03460, EC 2.5.1.19). Catalysed by 3-phosphoshikimate 1-carboxyvinyltransferase: BJP34_12265.
Step 7: 5-O-(1-Carboxyvinyl)-3-phosphoshikimate => Chorismate. 5-O-(1-Carboxyvinyl)-3-phosphoshikimate <=> Chorismate + Orthophosphate (R01714, EC 4.2.3.5). Catalysed by chorismate synthase: BJP34_32025.

[Reaction sequence 15]
Step 1: Chorismate <=> Prephenate (R01715, EC 5.4.99.5). Catalysed by chorismate mutase: BJP34_02135.
Step 2: Prephenate => Phenylpyruvate. Prephenate <=> Phenylpyruvate + H2O + CO2 (R01373, EC 4.2.1.51). Catalysed by prephenate dehydratase: BJP34_31190.
Step 3: Phenylpyruvate => L-Phenylalanine. L-Phenylalanine + 2-Oxoglutarate <=> Phenylpyruvate + L-Glutamate (R00694, EC 2.6.1.1, 2.6.1.9). Catalysed by aspartate aminotransferase: BJP34_03735, BJP34_17950, BJP34_27585; histidinol-phosphate aminotransferase: BJP34_25555.

[Reaction sequence 16 (genes listed for only part of it)]
Step 1: Pyruvate => (R)-2-Methylmalate. Reaction R07399. No gene is listed for this step.
Step 2: (R)-2-Methylmalate => 2-Methylmaleate. (R)-2-Methylmalate <=> 2-Methylmaleate + H2O (R03896, EC 4.2.1.35). Catalysed by 3-isopropylmalate/(R)-2-methylmalate dehydratase large subunit: BJP34_06905; 3-isopropylmalate/(R)-2-methylmalate dehydratase small subunit: BJP34_06910.
Step 3: 2-Methylmaleate => D-erythro-3-Methylmalate. 2-Methylmaleate + H2O <=> D-erythro-3-Methylmalate (R03898, EC 4.2.1.35). Catalysed by 3-isopropylmalate/(R)-2-methylmalate dehydratase large subunit: BJP34_06905; 3-isopropylmalate/(R)-2-methylmalate dehydratase small subunit: BJP34_06910.
Step 4: D-erythro-3-Methylmalate => 2-Oxobutanoate. 2-Oxobutanoate + CO2 + NADH + H+ <=> D-erythro-3-Methylmalate + NAD+ (R00994, EC 1.1.1.85). Catalysed by 3-isopropylmalate dehydrogenase: BJP34_32145.

[Reaction sequence 17 (genes listed for only part of it)]
Step 1: D-Ribulose 5-phosphate + Formaldehyde <=> D-arabino-Hex-3-ulose 6-phosphate. Reaction R05338. No gene is listed for this step.
Step 2: D-arabino-Hex-3-ulose 6-phosphate <=> D-Fructose 6-phosphate. Reaction R05339. No gene is listed for this step.
Step 3: D-Fructose 6-phosphate <=> D-Fructose 1,6-bisphosphate. ATP + D-Fructose 6-phosphate <=> ADP + D-Fructose 1,6-bisphosphate (R00756, EC 2.7.1.11). Catalysed by ATP-dependent phosphofructokinase / diphosphate-dependent phosphofructokinase: BJP34_26260.
Step 4: D-Fructose 1,6-bisphosphate <=> D-Glyceraldehyde 3-phosphate. D-Fructose 1,6-bisphosphate <=> Glycerone phosphate + D-Glyceraldehyde 3-phosphate (R01068, EC 4.1.2.13). Catalysed by fructose-bisphosphate aldolase, class II: BJP34_02410; fructose-bisphosphate aldolase / 2-amino-3,7-dideoxy-D-threo-hept-6-ulosonate synthase: BJP34_11730.

[Further reactions]
* N-Succinyl-2-L-amino-6-oxoheptanedioate => N-Succinyl-LL-2,6-diaminoheptanedioate. N-Succinyl-LL-2,6-diaminoheptanedioate + 2-Oxoglutarate <=> N-Succinyl-2-L-amino-6-oxoheptanedioate + L-Glutamate (R04475, EC 2.6.1.17). Catalysed by acetylornithine/N-succinyldiaminopimelate aminotransferase: BJP34_18560.
* L-Methionine => S-Adenosyl-L-methionine. Orthophosphate + Diphosphate + S-Adenosyl-L-methionine <=> ATP + L-Methionine + H2O (R00177, EC 2.5.1.6). Catalysed by S-adenosylmethionine synthetase: BJP34_21205.
* 3-Phospho-D-glycerate <=> 3-Phosphonooxypyruvate. 3-Phospho-D-glycerate + NAD+ <=> 3-Phosphonooxypyruvate + NADH + H+ (R01513, EC 1.1.1.95). Catalysed by D-3-phosphoglycerate dehydrogenase / 2-oxoglutarate reductase: BJP34_29275, BJP34_30435.
* 3-(4-Hydroxyphenyl)pyruvate => L-Tyrosine. L-Tyrosine + 2-Oxoglutarate <=> 3-(4-Hydroxyphenyl)pyruvate + L-Glutamate (R00734, EC 2.6.1.1, 2.6.1.9). Catalysed by aspartate aminotransferase: BJP34_03735, BJP34_17950, BJP34_27585; histidinol-phosphate aminotransferase: BJP34_25555.
* L-Arogenate => L-Phenylalanine. L-Arogenate <=> L-Phenylalanine + H2O + CO2 (R00691, EC 4.2.1.51). Catalysed by prephenate dehydratase: BJP34_31190.
* D-Ribose 5-phosphate => 5-Phospho-alpha-D-ribose 1-diphosphate. ATP + D-Ribose 5-phosphate <=> AMP + 5-Phospho-alpha-D-ribose 1-diphosphate (R01049, EC 2.7.6.1). Catalysed by ribose-phosphate pyrophosphokinase: BJP34_32560.
* 3-Methyl-2-oxobutanoic acid => alpha-Isopropylmalate. alpha-Isopropylmalate + CoA <=> Acetyl-CoA + 3-Methyl-2-oxobutanoic acid + H2O (R01213, EC 2.3.3.13). Catalysed by 2-isopropylmalate synthase: BJP34_05500, BJP34_22150.
* alpha-Isopropylmalate => (2R,3S)-3-Isopropylmalate. (2R,3S)-3-Isopropylmalate <=> alpha-Isopropylmalate (R10170, EC 4.2.1.33). Catalysed by 3-isopropylmalate/(R)-2-methylmalate dehydratase large subunit: BJP34_06905; 3-isopropylmalate/(R)-2-methylmalate dehydratase small subunit: BJP34_06910.
* (2R,3S)-3-Isopropylmalate => 4-Methyl-2-oxopentanoate. (2R,3S)-3-Isopropylmalate + NAD+ <=> 4-Methyl-2-oxopentanoate + CO2 + NADH + H+ (R10052, EC 1.1.1.85). Catalysed by 3-isopropylmalate dehydrogenase: BJP34_32145.
* L-Aspartate <=> Oxaloacetate. L-Aspartate + 2-Oxoglutarate <=> Oxaloacetate + L-Glutamate (R00355, EC 2.6.1.1). Catalysed by aspartate aminotransferase: BJP34_03735, BJP34_17950, BJP34_27585.
* L-Aspartate => L-Asparagine. ATP + L-Aspartate + L-Glutamine + H2O <=> AMP + Diphosphate + L-Asparagine + L-Glutamate (R00578, EC 6.3.5.4). Catalysed by asparagine synthase (glutamine-hydrolysing): BJP34_04210, BJP34_19830, BJP34_20015, BJP34_24090, BJP34_28875.
* L-Glutamate => L-Glutamine. ATP + L-Glutamate + Ammonia <=> ADP + Orthophosphate + L-Glutamine (R00253, EC 6.3.1.2). Catalysed by glutamine synthetase: BJP34_21485, BJP34_33910.
* Glycine <=> L-Serine. 5,10-Methylenetetrahydrofolate + Glycine + H2O <=> Tetrahydrofolate + L-Serine (R00945, EC 2.1.2.1). Catalysed by glycine hydroxymethyltransferase: glyA (BJP34_31645).
* (S)-1-Pyrroline-5-carboxylate => L-Proline. L-Proline + NAD+ <=> (S)-1-Pyrroline-5-carboxylate + NADH + H+ (R01248, EC 1.5.1.2). Catalysed by pyrroline-5-carboxylate reductase: BJP34_17580.
* O-Phospho-L-serine => L-Cysteine. O-Phospho-L-serine + Hydrogen sulfide <=> L-Cysteine + Orthophosphate (R07274, EC 2.5.1.47). Catalysed by cysteine synthase: BJP34_04885, BJP34_34015.
* L-Histidinol => L-Histidine. L-Histidinol + 2 NAD+ + H2O <=> L-Histidine + 2 NADH + 2 H+ (R01158, EC 1.1.1.23). Catalysed by histidinol dehydrogenase: BJP34_20520.
* L-Leucine <=> 4-Methyl-2-oxopentanoate. L-Leucine + 2-Oxoglutarate <=> 4-Methyl-2-oxopentanoate + L-Glutamate (R01090, EC 2.6.1.42). Catalysed by branched-chain amino acid aminotransferase: BJP34_07815.

The pathway described above: Biosynthesis of amino acids - Moorena producens
KEGG pathway mpro01230
Class: Pathway map

This map presents a modular architecture of the biosynthesis pathways of twenty amino acids, which may be viewed as consisting of the core part and its extensions. The core part is the KEGG module for conversion of three-carbon compounds from glyceraldehyde-3P to pyruvate, together with the pathways around serine and glycine. This KEGG module is the most conserved one in the KEGG MODULE database and is found in almost all the completely sequenced genomes. The extensions are the pathways containing the reaction modules RM001, RM033, RM032, and RM002 for biosynthesis of branched-chain amino acids (left) and basic amino acids (bottom), and the pathways for biosynthesis of histidine and aromatic amino acids (top right). It is interesting to note that the so-called essential amino acids that cannot be synthesized in human and other organisms generally appear in these extensions. Furthermore, the bottom extension of basic amino acids appears to be most divergent containing multiple pathways for lysine biosynthesis and multiple gene sets for arginine biosynthesis.

[Modules complete in this genome]
* Lysine biosynthesis, DAP aminotransferase pathway, aspartate => lysine (M00527)
* Valine/isoleucine biosynthesis, pyruvate => valine / 2-oxobutanoate => isoleucine (M00019)
* Cysteine biosynthesis, serine => cysteine (M00021)
* Tryptophan biosynthesis, chorismate => tryptophan (M00023)
* Ornithine biosynthesis, glutamate => ornithine (M00028)
* Citrate cycle, first carbon oxidation, oxaloacetate => 2-oxoglutarate (M00010)
* Glycolysis, core module involving three-carbon compounds (M00002)
* PRPP biosynthesis, ribose-5P => PRPP (M00005)
* Pentose phosphate pathway, non-oxidative phase, fructose-6P => ribose-5P (M00007)
* Proline biosynthesis, glutamate => proline (M00015)
* Threonine biosynthesis, aspartate => homoserine => threonine (M00018)
* Leucine biosynthesis, 2-oxoisovalerate => 2-oxoisocaproate (M00432)
* Arginine biosynthesis, ornithine => arginine (M00844)
